1262801.0 (lanl/friendlyNets): Reactions with no subsystem (part 2 of 2)
Organism: Clostridium sp. CAG:389
225 reactions and 136 genes.

111. CDP-diacylglycerol synthetase (n-C16:0) (rxn08309_c0), EC 2.7.7.41
   CTP + 1,2-dihexadecanoyl-sn-glycerol 3-phosphate → PPi + H+ + CDP-1,2-dihexadecanoylglycerol  (cytosol)
   Genes: CDE89917.1

112. 14-methyl-trans-pentadec-2-enoyl-ACP:NAD+ oxidoreductase (A-specific) (rxn05450_c0), EC 1.3.1.0
   14-methyl-trans-pentadec-2-enoyl-ACP + NADH + H+ → 14-methyl-pentadecanoyl-ACP + NAD  (cytosol)
   Genes: CDE90841.1

113. 4-methyl-3-oxo-pentanoyl-ACP:NADP+ oxidoreductase (rxn05410_c0), EC 1.1.1.0
   4-methyl-3-oxo-pentanoyl-ACP + NADPH + H+ ⇌ 4-methyl-3-hydroxy-pentanoyl-ACP + NADP  (cytosol)
   Genes: CDE90640.1

114. 10-methyl-3-oxo-undecanoyl-ACP:NADP+ oxidoreductase (rxn05422_c0), EC 1.1.1.0
   10-methyl-3-oxo-undecanoyl-ACP + NADPH + H+ ⇌ 10-methyl-3-hydroxy-undecanoyl-ACP + NADP  (cytosol)
   Genes: CDE90640.1

115. 5-methyl-3-oxo-hexanoyl-ACP:NADP+ oxidoreductase (rxn05385_c0), EC 1.1.1.0
   5-methyl-3-oxo-hexanoyl-ACP + NADPH + H+ ⇌ 5-methyl-3-hydroxy-hexanoyl-ACP + NADP  (cytosol)
   Genes: CDE90640.1

116. 10-methyl-trans-undec-2-enoyl-ACP:NAD+ oxidoreductase (A-specific) (rxn05448_c0), EC 1.3.1.0
   10-methyl-trans-undec-2-enoyl-ACP + NADH + H+ → 10-methyl-undecanoyl-ACP + NAD  (cytosol)
   Genes: CDE90841.1

117. 6-methyl-trans-hept-2-enoyl-ACP:NAD+ oxidoreductase (A-specific) (rxn05446_c0), EC 1.3.1.0
   6-methyl-trans-hept-2-enoyl-ACP + NADH + H+ → 6-methyl-heptanoyl-ACP + NAD  (cytosol)
   Genes: CDE90841.1

118. guanylate kinase (GMP:dATP) (rxn09562_c0)
   GMP + H+ + dATP ⇌ GDP + dADP  (cytosol)
   Genes: CDE90562.1

119. RNA transcription (rxn13784_c0)
   → RNA transcription  (cytosol)
   Genes: CDE91138.1 and CDE90040.1 and CDE90661.1 and CDE90899.1

120. murein D,D-carboxypeptidase (murein5p4p) (periplasm) (rxn08893_c0), EC 3.4.16.4
   two linked disacharide pentapeptide and tetrapeptide murein units (uncrosslinked, middle of chain) + H2O ⇌ D-Alanine + two linked disacharide tetrapeptide murein units (uncrosslinked, middle of chain)  (cytosol)
   Genes: CDE91292.1 or CDE90727.1 or CDE90076.1 or CDE91291.1

121. UDP-N-acetylmuramoyl-L-alanyl-D-gamma-glutamyl-meso-2,6-diaminopimelate-D-alanine L,D-carboxypeptidase (rxn09359_c0)
   UDP-N-acetylmuramoyl-L-alanyl-D-gamma-glutamyl-meso-2,6-diaminopimelate-D-alanine + H2O ⇌ UDP-N-acetylmuramoyl-L-alanyl-D-gamma-glutamyl-meso-2-6-diaminopimelate + D-Alanine  (cytosol)
   Genes: CDE91147.1

122. D-alanine-poly(phosphoribitol) ligase (rxn10191_c0), EC 6.1.1.13
   45 ATP + 45 D-Alanine + Prenol-45n teichoic acid → Prenol-45n teichoic acid-alanine substituted + 45 PPi + 45 AMP + 90 H+  (cytosol)
   Genes: CDE90147.1

123. murein D,D-carboxypeptidase (murein5px4p) (periplasm) (rxn08890_c0), EC 3.4.16.4
   two disacharide linked murein units, pentapeptide crosslinked tetrapeptide (A2pm->D-ala) (middle of chain) + H2O ⇌ D-Alanine + two disacharide linked murein units, tetrapeptide corsslinked tetrapeptide (A2pm->D-ala) (middle of chain)  (cytosol)
   Genes: CDE91292.1 or CDE90727.1 or CDE90076.1 or CDE91291.1

124. stearoyl-lipoteichoic acid synthesis (n=24), unlinked, D-alanine substituted (rxn10318_c0)
   24 ATP + 24 D-Alanine + Stearoyllipoteichoic acid (n=24), linked, unsubstituted → 24 PPi + 24 AMP + 48 H+ + Stearoyllipoteichoic acid (n=24), linked, D-alanine substituted  (cytosol)

125. murein D,D-endopeptidase (murein4px4p) (periplasm) (rxn08895_c0)
   two disacharide linked murein units, tetrapeptide corsslinked tetrapeptide (A2pm->D-ala) (middle of chain) + H2O ⇌ two linked disacharide tetrapeptide murein units (uncrosslinked, middle of chain)  (cytosol)
   Genes: CDE91292.1 or CDE90727.1 or CDE90076.1 or CDE91291.1

126. 3-hydroxyacyl-[acyl-carrier-protein] dehydratase (n-C18:1) (rxn07980_c0), EC 4.2.1.61
   (R)-3-hydroxy-cis-vacc-11-enoyl-[acyl-carrier protein] ⇌ trans-3-cis-11-vacceoyl-[acyl-carrier protein] + H2O  (cytosol)
   Genes: CDE90836.1

127. 7-methyl-3-oxo-octanoyl-ACP:NADP+ oxidoreductase (rxn05389_c0), EC 1.1.1.0
   7-methyl-3-oxo-octanoyl-ACP + NADPH + H+ ⇌ NADP + 7-methyl-3-hydroxy-octanoyl-ACP  (cytosol)
   Genes: CDE90640.1

128. 7-methyl-3-hydroxy-octanoyl-ACP hydro-lyase (rxn05390_c0), EC 4.2.1.0
   7-methyl-3-hydroxy-octanoyl-ACP ⇌ H2O + 7-methyl-trans-oct-2-enoyl-ACP  (cytosol)
   Genes: CDE90836.1

129. 7-methyl-trans-oct-2-enoyl-ACP:NAD+ oxidoreductase (A-specific) (rxn05440_c0), EC 1.3.1.0
   NADH + 7-methyl-trans-oct-2-enoyl-ACP + H+ → NAD + 7-methyl-octanoyl-ACP  (cytosol)
   Genes: CDE90841.1

130. aminopeptidase (rxn12643_c0), EC 3.4.13.18
   Ala-Leu + H2O → L-Leucine + L-Alanine  (cytosol)
   Genes: CDE90035.1 or CDE89932.1

131. FACOAL170(anteiso) (rxn05251_c0), EC 6.2.1.3
   fa12 + ATP + CoA → fa12coa + PPi + AMP  (cytosol)
   Genes: CDE91023.1 or CDE90944.1 or CDE91177.1 or CDE90792.1

132. Protein biosynthesis (rxn13782_c0)
   → Protein biosynthesis  (cytosol)
   Genes: (CDE91046.1 and CDE90213.1 and CDE90623.1 and CDE91246.1 and CDE90696.1 and CDE90333.1 and CDE91101.1 and CDE90030.1 and (CDE90091.1 or CDE90092.1 or CDE90093.1) and CDE89995.1 and CDE90027.1 and CDE91196.1 and CDE91081.1 and CDE90038.1 and CDE91234.1 and (CDE90914.1 or CDE89983.1) and CDE90021.1 and CDE90231.1 and CDE90463.1 and CDE90917.1 and CDE91233.1 and CDE90462.1 and CDE90725.1 and CDE91003.1 and CDE90699.1 and CDE90024.1 and CDE90918.1 and CDE90254.1 and CDE89989.1 and CDE90216.1 and CDE90460.1 and CDE90026.1 and CDE90541.1 and CDE90032.1 and CDE90648.1 and CDE90461.1 and CDE90115.1 and CDE90339.1 and CDE91038.1 and CDE90158.1 and CDE90920.1 and CDE90023.1 and CDE90644.1 and (CDE90334.1 or CDE90335.1) and CDE90029.1 and CDE90925.1 and CDE90028.1 and CDE91248.1 and CDE90037.1 and CDE89935.1 and CDE89938.1 and CDE90031.1 and CDE90041.1 and CDE90039.1 and CDE91019.1 and CDE90719.1 and CDE89936.1 and CDE91015.1 and CDE90022.1 and CDE91100.1 and CDE90025.1) or CDE90332.1 or CDE89991.1 or CDE90336.1

133. 14-methyl-3-oxo-pentadecanoyl-ACP:NADP+ oxidoreductase (rxn05430_c0), EC 1.1.1.0
   14-methyl-3-oxo-pentadecanoyl-ACP + NADPH + H+ ⇌ 14-methyl-3-hydroxy-pentadecanoyl-ACP + NADP  (cytosol)
   Genes: CDE90640.1

134. dTDP-6-deoxy-L-mannose:NADP+ 4-oxidoreductase (rxn03269_c0), EC 1.1.1.133
   GDP-L-rhamnose + NADP ⇌ GDP-4-oxo-L-rhamnose + NADPH + H+  (cytosol)
   Genes: CDE91171.1

135. 6-methyl-3-oxo-octanoyl-ACP:NADP+ oxidoreductase (rxn05364_c0), EC 1.1.1.0
   6-methyl-3-oxo-octanoyl-ACP + NADPH + H+ ⇌ NADP + 6-methyl-3-hydroxy-octanoyl-ACP  (cytosol)
   Genes: CDE90640.1

136. 6-methyl-3-hydroxy-octanoyl-ACP hydro-lyase (rxn05365_c0), EC 4.2.1.0
   6-methyl-3-hydroxy-octanoyl-ACP ⇌ H2O + 6-methyl-trans-oct-2-enoyl-ACP  (cytosol)
   Genes: CDE90836.1

137. 6-methyl-trans-oct-2-enoyl-ACP:NAD+ oxidoreductase (A-specific) (rxn05434_c0), EC 1.3.1.0
   6-methyl-trans-oct-2-enoyl-ACP + NADH + H+ → 6-methyl-octanoyl-ACP + NAD  (cytosol)
   Genes: CDE90841.1

138. N-Acetyl-D-glucosamine(anhydrous)N-Acetylmuramyl-tripeptide amidase (rxn08073_c0)
   N-Acetyl-D-glucosamine(anhydrous)N-Acetylmuramyl-tripeptide + H2O ⇌ L-alanine-D-glutamate-meso-2,6-diaminoheptanedioate + N-Acetyl-D-glucosamine(anhydrous)N-Acetylmuramic acid  (cytosol)
   Genes: CDE91056.1 or CDE91112.1 or CDE90522.1

139. anhydrous-N-Acetylmuramyl-tripeptide amidase (rxn08123_c0)
   1,6-anhydrous-N-Acetylmuramyl-tripeptide + H2O ⇌ 1,6-anhydrous-N-Acetylmuramate + L-alanine-D-glutamate-meso-2,6-diaminoheptanedioate  (cytosol)
   Genes: CDE91056.1 or CDE91112.1 or CDE90522.1

140. anhydrous-N-Acetylmuramyl-tetrapeptide amidase (rxn08124_c0)
   1,6-anhydrous-N-Acetylmuramyl-tetrapeptide + H2O ⇌ L-alanine-D-glutamate-meso-2,6-diaminoheptanedioate-D-alanine + 1,6-anhydrous-N-Acetylmuramate  (cytosol)
   Genes: CDE91056.1 or CDE91112.1 or CDE90522.1

141. N-Acetyl-D-glucosamine(anhydrous)N-Acetylmuramyl-tetrapeptide amidase (rxn08076_c0)
   N-Acetyl-D-glucosamine(anhydrous)N-Acetylmuramyl-tetrapeptide + H2O ⇌ L-alanine-D-glutamate-meso-2,6-diaminoheptanedioate-D-alanine + N-Acetyl-D-glucosamine(anhydrous)N-Acetylmuramic acid  (cytosol)
   Genes: CDE91056.1 or CDE91112.1 or CDE90522.1

142. 12-methyl-3-oxo-tetra-decanoyl-ACP:NADP+ oxidoreductase (rxn05376_c0), EC 1.1.1.0
   12-methyl-3-oxo-tetra-decanoyl-ACP + NADPH + H+ ⇌ NADP + 12-methyl-3-hydroxy-tetra-decanoyl-ACP  (cytosol)
   Genes: CDE90640.1

143. 12-methyl-3-hydroxy-tetra-decanoyl-ACP hydro-lyase (rxn05377_c0), EC 4.2.1.0
   12-methyl-3-hydroxy-tetra-decanoyl-ACP ⇌ 12-methyl-trans-tetra-dec-2-enoyl-ACP + H2O  (cytosol)
   Genes: CDE90836.1

144. 12-methyl-trans-tetra-dec-2-enoyl-ACP:NAD+ oxidoreductase (A-specific) (rxn05437_c0), EC 1.3.1.0
   NADH + H+ + 12-methyl-trans-tetra-dec-2-enoyl-ACP → 12-methyl-tetra-decanoyl-ACP + NAD  (cytosol)
   Genes: CDE90841.1

145. isohexadecanoyl-Diacylglycerol kinase (rxn10258_c0), EC 2.7.1.107
   1,2-Diisohexadecanoyl-sn-glycerol + ATP → ADP + 1,2-diisohexadecanoyl-sn-glycerol 3-phosphate  (cytosol)
   Genes: CDE90998.1

146. isohexadecanoyl-phosphatidate cytidylyltransferase (rxn10225_c0), EC 2.7.7.41
   CTP + 1,2-diisohexadecanoyl-sn-glycerol 3-phosphate → CDP-1,2-diisohexadecanoylglycerol + PPi + H+  (cytosol)
   Genes: CDE89917.1

147. Lysophospholipase L2 (2-acylglycerophosphoglycerol, n-C14:1) (rxn08847_c0), EC 3.1.1.5
   2-Acyl-sn-glycero-3-phosphoglycerol tetradec-7-enoyl + H2O → H+ + Glycerophosphoglycerol + tetradecenoate  (cytosol)
   Genes: CDE90893.1

148. diacylglycerol kinase (n-C18:0) (rxn08299_c0), EC 2.7.1.107
   1,2-Diacyl-sn-glycerol dioctadecanoyl + ATP → ADP + 1,2-dioctadecanoyl-sn-glycerol 3-phosphate  (cytosol)
   Genes: CDE90998.1

149. CDP-diacylglycerol synthetase (n-C18:0) (rxn08311_c0), EC 2.7.7.41
   1,2-dioctadecanoyl-sn-glycerol 3-phosphate + CTP → CDP-1,2-dioctadecanoylglycerol + PPi + H+  (cytosol)
   Genes: CDE89917.1

150. Phosphatidylserine syntase (n-C18:0) (rxn09210_c0), EC 2.7.8.8
   L-Serine + CDP-1,2-dioctadecanoylglycerol → CMP + 2 H+ + phosphatidylserine dioctadecanoyl  (cytosol)

151. Phosphatidylserine decarboxylase (n-C18:0) (rxn09202_c0), EC 4.1.1.65
   phosphatidylserine dioctadecanoyl + 2 H+ → CO2 + phosphatidylethanolamine dioctadecanoyl  (cytosol)

152. 14-methyl-3-oxo-hexa-decanoyl-ACP:NADP+ oxidoreductase (rxn05380_c0), EC 1.1.1.0
   14-methyl-3-oxo-hexa-decanoyl-ACP + NADPH + H+ ⇌ 14-methyl-3-hydroxy-hexa-decanoyl-ACP + NADP  (cytosol)
   Genes: CDE90640.1

153. 11-methyl-3-oxo-dodecanoyl-ACP:NADP+ oxidoreductase (rxn05397_c0), EC 1.1.1.0
   11-methyl-3-oxo-dodecanoyl-ACP + NADPH + H+ ⇌ 11-methyl-3-hydroxy-dodecanoyl-ACP + NADP  (cytosol)
   Genes: CDE90640.1

154. 15-methyl-3-oxo-hexa-decanoyl-ACP:NADP+ oxidoreductase (rxn05405_c0), EC 1.1.1.0
   15-methyl-3-oxo-hexa-decanoyl-ACP + NADPH + H+ ⇌ 15-methyl-3-hydroxy-hexa-decanoyl-ACP + NADP  (cytosol)
   Genes: CDE90640.1

155. 1-octadec-7-enoyl-sn-glycerol 3-phosphate O-acyltransferase (n-C18:1) (rxn08089_c0), EC 2.3.1.51
   Octadecenoyl-ACP + H+ + 1-octadec-11-enoyl-sn-glycerol 3-phosphate → ACP + 1,2-dioctadec-11-enoyl-sn-glycerol 3-phosphate  (cytosol)
   Genes: CDE91136.1

156. 11-methyl-trans-dodec-2-enoyl-ACP:NAD+ oxidoreductase (A-specific) (rxn05442_c0), EC 1.3.1.0
   11-methyl-trans-dodec-2-enoyl-ACP + NADH + H+ → 11-methyl-dodecanoyl-ACP + NAD  (cytosol)
   Genes: CDE90841.1

157. isoheptadecanoyl-Diacylglycerol kinase (rxn10253_c0), EC 2.7.1.107
   1,2-Diisoheptadecanoyl-sn-glycerol + ATP ⇌ 1,2-diisoheptadecanoyl-sn-glycerol 3-phosphate + ADP  (cytosol)
   Genes: CDE90998.1

158. isoheptadecanoyl-phosphatidate cytidylyltransferase (rxn10220_c0), EC 2.7.7.41
   CTP + 1,2-diisoheptadecanoyl-sn-glycerol 3-phosphate → PPi + H+ + CDP-1,2-diisoheptadecanoylglycerol  (cytosol)
   Genes: CDE89917.1

159. 3-hydroxyacyl-[acyl-carrier-protein] dehydratase (n-C18:0) (rxn07979_c0), EC 4.2.1.61
   R-3-Hydroxyoctadecanoyl-acyl-carrierprotein- ⇌ trans-octadec-2-enoyl-[acyl-carrier protein] + H2O  (cytosol)
   Genes: CDE90836.1

160. enoyl-[acyl-carrier-protein] reductase (NADH) (n-C18:0) (rxn08396_c0), EC 1.3.1.9
   NADH + H+ + trans-octadec-2-enoyl-[acyl-carrier protein] ⇌ Octadecanoyl-ACP + NAD  (cytosol)
   Genes: CDE90841.1

161. teichuronic acid (n=45), unlinked, GalNAc-GlcA repeated (rxn09996_c0)
   45 UDP-N-acetyl-D-galactosamine + 45 UDPglucuronate ⇌ teichuronic acid (GlcA + GalNac, 45 repeating unit) + 45 UDP + 45 UMP  (cytosol)
   Genes: CDE90557.1

162. 3-Oxooctodecanoyl-ACP:malonyl-[acyl-carrier-protein] C-acyltransferase (decarboxylating) (rxn05460_c0), EC 2.3.1.0
   hexadecanoyl-acp + Malonyl-acyl-carrierprotein- → CO2 + ACP + 3-Oxooctodecanoyl-ACP  (cytosol)
   Genes: CDE90834.1

163. 3-Hydroxyoctodecanoyl-ACP:NADP+ oxidoreductase (rxn05461_c0), EC 1.1.1.0
   3-Oxooctodecanoyl-ACP + NADPH + H+ ⇌ 3-Hydroxyoctodecanoyl-ACP + NADP  (cytosol)
   Genes: CDE90833.1 or CDE90640.1

164. trans-Octodec-2-enoyl-ACP hydro-lyase (rxn05462_c0), EC 4.2.1.0
   3-Hydroxyoctodecanoyl-ACP ⇌ trans-Octodec-2-enoyl-ACP + H2O  (cytosol)
   Genes: CDE90836.1

165. isopentadecanoyl-lipoteichoic acid synthesis (n=24), linked, N-acetylglucosamine substituted (rxn10313_c0), EC 2.7.8.-
   Isopentadecanoyllipoteichoic acid (n=24), linked, unsubstituted + 24 UDP-N-acetylglucosamine ⇌ Isopentadecanoyllipoteichoic acid (n=24), linked, N-acetyl-D-glucosamine + 24 UDP  (cytosol)
   Genes: CDE90103.1

166. L-Lactate dehydrogenase (menaquinone) (rxn08793_c0), EC 1.1.2.3
   Menaquinone 8 + L-Lactate → Menaquinol 8 + Pyruvate  (cytosol)
   Genes: CDE90863.1

167. anteisopentadecanoyl-Diacylglycerol kinase (rxn10257_c0), EC 2.7.1.107
   1,2-Dianteisopentadecanoyl-sn-glycerol + ATP ⇌ ADP + 1,2-dianteisopentadecanoyl-sn-glycerol 3-phosphate  (cytosol)
   Genes: CDE90998.1

168. anteisopentadecanoyl-phosphatidate cytidylyltransferase (rxn10224_c0), EC 2.7.7.41
   1,2-dianteisopentadecanoyl-sn-glycerol 3-phosphate + CTP → PPi + H+ + CDP-1,2-dianteisopentadecanoylglycerol  (cytosol)
   Genes: CDE89917.1

169. 9-methyl-3-oxo-decanoyl-ACP:NADP+ oxidoreductase (rxn05393_c0), EC 1.1.1.0
   9-methyl-3-oxo-decanoyl-ACP + NADPH + H+ ⇌ 9-methyl-3-hydroxy-decanoyl-ACP + NADP  (cytosol)
   Genes: CDE90640.1

170. 9-methyl-3-hydroxy-decanoyl-ACP hydro-lyase (rxn05394_c0), EC 4.2.1.0
   9-methyl-3-hydroxy-decanoyl-ACP ⇌ 9-methyl-trans-dec-2-enoyl-ACP + H2O  (cytosol)
   Genes: CDE90836.1

171. 9-methyl-trans-dec-2-enoyl-ACP:NAD+ oxidoreductase (A-specific) (rxn05441_c0), EC 1.3.1.0
   NADH + H+ + 9-methyl-trans-dec-2-enoyl-ACP → 9-methyl-decanoyl-ACP + NAD  (cytosol)
   Genes: CDE90841.1

172. Lysophospholipase L2 (2-acylglycerophosphoethanolamine, n-C14:1) (rxn08840_c0), EC 3.1.1.5
   2-Acyl-sn-glycero-3-phosphoethanolamine tetradec-7-enoyl + H2O → H+ + Glycerophosphoethanolamine + tetradecenoate  (cytosol)
   Genes: CDE90893.1

173. 10-methyl-trans-dodec-2-enoyl-ACP:NAD+ oxidoreductase (A-specific) (rxn05436_c0), EC 1.3.1.0
   10-methyl-trans-dodec-2-enoyl-ACP + NADH + H+ → 10-methyl-dodecanoyl-ACP + NAD  (cytosol)
   Genes: CDE90841.1

174. FACOAL140(ISO) (rxn05247_c0), EC 6.2.1.3
   fa1 + ATP + CoA → fa1coa + PPi + AMP  (cytosol)
   Genes: CDE91023.1 or CDE90944.1 or CDE91177.1 or CDE90792.1

175. 4-methyl-trans-pent-2-enoyl-ACP:NAD+ oxidoreductase (A-specific) (rxn05445_c0), EC 1.3.1.0
   4-methyl-trans-pent-2-enoyl-ACP + NADH + H+ → 4-methyl-pentanoyl-ACP + NAD  (cytosol)
   Genes: CDE90841.1

176. 12-methyl-trans-tridec-2-enoyl-ACP:NAD+ oxidoreductase (A-specific) (rxn05449_c0), EC 1.3.1.0
   12-methyl-trans-tridec-2-enoyl-ACP + NADH + H+ → 12-methyl-tridecanoyl-ACP + NAD  (cytosol)
   Genes: CDE90841.1

177. FACOAL170(ISO) (rxn05252_c0), EC 6.2.1.3
   fa11 + ATP + CoA → fa11coa + PPi + AMP  (cytosol)
   Genes: CDE91023.1 or CDE90944.1 or CDE91177.1 or CDE90792.1

178. Lysophospholipase L1 (2-acylglycerophosphoethanolamine, n-C18:0) (periplasm) (rxn08808_c0), EC 3.1.1.5
   H2O + H+ + L-2-Lysophosphatidylethanolamine → Glycerophosphoethanolamine + ocdca  (cytosol)
   Genes: CDE90893.1

179. D-glucose-6-phosphate aldose-ketose-isomerase (rxn00558_c0), EC 5.3.1.9
   D-glucose-6-phosphate ⇌ D-fructose-6-phosphate  (cytosol)
   Genes: CDE90458.1

180. 14-methyl-trans-hexa-dec-2-enoyl-ACP:NAD+ oxidoreductase (A-specific) (rxn05438_c0), EC 1.3.1.0
   14-methyl-trans-hexa-dec-2-enoyl-ACP + NADH + H+ → 14-methyl-hexa-decanoyl-ACP + NAD  (cytosol)
   Genes: CDE90841.1

181. FACOAL150(ISO) (rxn05249_c0), EC 6.2.1.3
   fa3 + ATP + CoA → fa3coa + PPi + AMP  (cytosol)
   Genes: CDE91023.1 or CDE90944.1 or CDE91177.1 or CDE90792.1

182. isohexadecanoyl-lipoteichoic acid synthesis (n=24), linked, N-acetylglucosamine substituted (rxn10315_c0), EC 2.7.8.-
   Isohexadecanoyllipoteichoic acid (n=24), linked, unsubstituted + 24 UDP-N-acetylglucosamine ⇌ Isohexadecanoyllipoteichoic acid (n=24), linked, N-acetyl-D-glucosamine + 24 UDP  (cytosol)
   Genes: CDE90103.1

183. Lysophospholipase L2 (2-acylglycerophosphotidate, n-C14:1) (rxn08819_c0), EC 3.1.1.5
   2-tetradec-7-enoyl-sn-glycerol 3-phosphate + H2O → 2 H+ + Glycerol-3-phosphate + tetradecenoate  (cytosol)
   Genes: CDE90893.1

184. murein D,D-endopeptidase (murein4px4px4p) (periplasm) (rxn08898_c0)
   three disacharide linked murein units (tetrapeptide crosslinked tetrapeptide (A2pm->D-ala) & tetrapeptide corsslinked tetrapeptide (A2pm->D-ala)) (middle of chain) + H2O ⇌ three disacharide linked murein units (tetrapeptide crosslinked tetrapeptide (A2pm->D-ala), one uncrosslinked tetrapaptide) (middle of chain)  (cytosol)
   Genes: CDE91292.1 or CDE90727.1 or CDE90076.1 or CDE91291.1

185. diacylglycerol kinase (n-C12:0) (rxn08294_c0), EC 2.7.1.107
   1,2-Diacyl-sn-glycerol didodecanoyl + ATP → ADP + 1,2-didodecanoyl-sn-glycerol 3-phosphate  (cytosol)
   Genes: CDE90998.1

186. CDP-diacylglycerol synthetase (n-C12:0) (rxn08306_c0), EC 2.7.7.41
   1,2-didodecanoyl-sn-glycerol 3-phosphate + CTP → CDP-1,2-didodecanoylglycerol + PPi + H+  (cytosol)
   Genes: CDE89917.1

187. 4-methyl-trans-hex-2-enoyl-ACP:NAD+ oxidoreductase (A-specific) (rxn05433_c0), EC 1.3.1.0
   4-methyl-trans-hex-2-enoyl-ACP + NADH + H+ → 4-methyl-hexanoyl-ACP + NAD  (cytosol)
   Genes: CDE90841.1

188. 6-methyl-3-oxo-heptanoyl-ACP:NADP+ oxidoreductase (rxn05414_c0), EC 1.1.1.0
   6-methyl-3-oxo-heptanoyl-ACP + NADPH + H+ ⇌ 6-methyl-3-hydroxy-heptanoyl-ACP + NADP  (cytosol)
   Genes: CDE90640.1

189. 8-methyl-trans-non-2-enoyl-ACP:NAD+ oxidoreductase (A-specific) (rxn05447_c0), EC 1.3.1.0
   8-methyl-trans-non-2-enoyl-ACP + NADH + H+ → 8-methyl-nonanoyl-ACP + NAD  (cytosol)
   Genes: CDE90841.1

190. 1,4-alpha-glucan-branching enzyme (rxn05740_c0)
   Glycogen + Phosphate ⇌ glycogen(n-1) + Glucose-1-phosphate  (cytosol)
   Genes: CDE91206.1

191. Maltodextrin phosphorylase (maltopentaose) (rxn08941_c0)
   Maltopentaose + Phosphate ⇌ Glucose-1-phosphate + Maltotetraose  (cytosol)
   Genes: CDE91206.1

192. Maltodextrin phosphorylase (maltohexaose) (rxn08942_c0)
   Maltohexaose + Phosphate ⇌ Glucose-1-phosphate + Maltopentaose  (cytosol)
   Genes: CDE91206.1

193. adenylate kinase (Inorganic triphosphate) (rxn10052_c0)
   AMP + Triphosphate ⇌ ADP + PPi  (cytosol)
   Genes: CDE90034.1

194. 3-hydroxyacyl-[acyl-carrier-protein] dehydratase (n-C14:1) (rxn07977_c0), EC 4.2.1.61
   (R)-3-hydroxy-cis-myristol-7-eoyl-[acyl-carrier protein] ⇌ trans-3-cis-7-myristoleoyl-[acyl-carrier protein] + H2O  (cytosol)
   Genes: CDE90836.1

195. 8-methyl-3-oxo-decanoyl-ACP:NADP+ oxidoreductase (rxn05368_c0), EC 1.1.1.0
   8-methyl-3-oxo-decanoyl-ACP + NADPH + H+ ⇌ 8-methyl-3-hydroxy-decanoyl-ACP + NADP  (cytosol)
   Genes: CDE90640.1

196. 4-methyl-3-oxo-hexanoyl-ACP:NADP+ oxidoreductase (rxn05360_c0), EC 1.1.1.0
   4-methyl-3-oxo-hexanoyl-ACP + NADPH + H+ ⇌ 4-methyl-3-hydroxy-hexanoyl-ACP + NADP  (cytosol)
   Genes: CDE90640.1

197. myristoyl-lipoteichoic acid synthesis (n=24), linked, N-acetylglucosamine substituted (rxn10308_c0), EC 2.7.8.-
   Myristoyllipoteichoic acid (n=24), linked, unsubstituted + 24 UDP-N-acetylglucosamine ⇌ Myristoyllipoteichoic acid (n=24), linked, N-acetyl-D-glucosamine + 24 UDP  (cytosol)
   Genes: CDE90103.1

198. isotetradecanoyl-Diacylglycerol kinase (rxn10255_c0), EC 2.7.1.107
   1,2-Diisotetradecanoyl-sn-glycerol + ATP ⇌ ADP + 1,2-diisotetradecanoyl-sn-glycerol 3-phosphate  (cytosol)
   Genes: CDE90998.1

199. isotetradecanoyl-phosphatidate cytidylyltransferase (rxn10222_c0), EC 2.7.7.41
   1,2-diisotetradecanoyl-sn-glycerol 3-phosphate + CTP → CDP-1,2-diisotetradecanoylglycerol + PPi + H+  (cytosol)
   Genes: CDE89917.1

200. 10-methyl-3-oxo-dodecanoyl-ACP:NADP+ oxidoreductase (rxn05372_c0), EC 1.1.1.0
   10-methyl-3-oxo-dodecanoyl-ACP + NADPH + H+ ⇌ 10-methyl-3-hydroxy-dodecanoyl-ACP + NADP  (cytosol)
   Genes: CDE90640.1

201. 12-methyl-3-oxo-tridecanoyl-ACP:NADP+ oxidoreductase (rxn05426_c0), EC 1.1.1.0
   12-methyl-3-oxo-tridecanoyl-ACP + NADPH + H+ ⇌ 12-methyl-3-hydroxy-tridecanoyl-ACP + NADP  (cytosol)
   Genes: CDE90640.1

202. isotetradecanoyl-lipoteichoic acid synthesis (n=24), linked, N-acetylglucosamine substituted (rxn10312_c0), EC 2.7.8.-
   Isotetradecanoyllipoteichoic acid (n=24), linked, unsubstituted + 24 UDP-N-acetylglucosamine ⇌ Isotetradecanoyllipoteichoic acid (n=24), linked, N-acetyl-D-glucosamine + 24 UDP  (cytosol)
   Genes: CDE90103.1

203. 5-methyl-trans-hex-2-enoyl-ACP:NAD+ oxidoreductase (A-specific) (rxn05439_c0), EC 1.3.1.0
   5-methyl-trans-hex-2-enoyl-ACP + NADH + H+ → 5-methyl-hexanoyl-ACP + NAD  (cytosol)
   Genes: CDE90841.1

204. diacylglycerol kinase (n-C14:0) (rxn08295_c0), EC 2.7.1.107
   1,2-Diacyl-sn-glycerol ditetradecanoyl + ATP → ADP + 1,2-ditetradecanoyl-sn-glycerol 3-phosphate  (cytosol)
   Genes: CDE90998.1

205. diacylglycerol kinase (n-C16:1) (rxn08298_c0), EC 2.7.1.107
   1,2-Diacyl-sn-glycerol dihexadec-9-enoyl + ATP → ADP + 1,2-dihexadec-9-enoyl-sn-glycerol 3-phosphate  (cytosol)
   Genes: CDE90998.1

206. CDP-diacylglycerol synthetase (n-C16:1) (rxn08310_c0), EC 2.7.7.41
   1,2-dihexadec-9-enoyl-sn-glycerol 3-phosphate + CTP → CDP-1,2-dihexadec-9-enoylglycerol + PPi + H+  (cytosol)
   Genes: CDE89917.1

207. rxn04132 (rxn04132_c0)
   5-Hydroxyisourate + H2O → CO2 + H+ + (R)-Allantoin  (cytosol)

208. rxn04133 (rxn04133_c0)
   H2O + 5-Hydroxyisourate → Allantoin + CO2 + H+  (cytosol)

209. RXN-13329 (rxn23589_c0)
   Glyoxalate + NH3 → Iminoglycine + H2O  (cytosol)

210. rxn12008 (rxn12008_c0), EC 2.5.1.-
   all-trans-Heptaprenyl diphosphate + Isopentenyldiphosphate → Farnesylfarnesylgeraniol + PPi + H+  (cytosol)

211. O-Succinylbenzoyl-CoA 1,4-dihydroxy-2-naphthoate-lyase (rxn02898_c0), EC 4.1.3.36
   Succinylbenzoyl-CoA → CoA + 1-4-Dihydroxy-2-naphthoate  (cytosol)

212. TECA4S (rxn10197_c0)
   H2O + 30 UDP-glucose + 30 UDP-N-acetyl-D-galactosamine → 30 UDP + 30 H+ + 30 UMP + tcam  (cytosol)

213. Hydrogen sulfide oxidation (rxn08688_c0)
   2 O2 + H2S → Sulfate + H+  (cytosol)

214. Biotin synthase (rxn12868_c0)
   Dethiobiotin + H2O + ATP + 2 NAD + H2S → 2 NADH + PPi + AMP + 3 H+ + BIOT  (cytosol)

215. stearoyl-UDP-glucosyltransferase (monoglucosyl) (rxn10282_c0)
   UDP-glucose + 1,2-Diacyl-sn-glycerol dioctadecanoyl → Monoglucosyl-1,2 distearoylglycerol + UDP  (cytosol)

216. stearoyl-UDP-glucosyltransferase (diglucosyl) (rxn10273_c0)
   UDP-glucose + Monoglucosyl-1,2 distearoylglycerol → UDP + Diglucosyl-1,2 distearoylglycerol  (cytosol)

217. stearoyl-lipoteichoic acid synthesis (n=24), linked, unsubstituted (rxn10291_c0), EC 2.7.8.12
   24 CDPglycerol + Diglucosyl-1,2 distearoylglycerol → 24 CMP + 24 H+ + Stearoyllipoteichoic acid (n=24), linked, unsubstituted  (cytosol)

218. stearoyl-lipoteichoic acid synthesis (n=24), linked, N-acetylglucosamine substituted (rxn10309_c0), EC 2.7.8.-
   Stearoyllipoteichoic acid (n=24), linked, unsubstituted + 24 UDP-N-acetylglucosamine ⇌ Stearoyllipoteichoic acid (n=24), linked, N-acetyl-D-glucosamine + 24 UDP  (cytosol)
   Genes: CDE90103.1

219. stearoyl-lipoteichoic acid synthesis (n=24), linked, glucose substituted (rxn10300_c0), EC 2.4.1.52
   24 UDP-glucose + Stearoyllipoteichoic acid (n=24), linked, unsubstituted → 24 UDP + Stearoyllipoteichoic acid (n=24), linked, glucose substituted  (cytosol)

220. Adenosine 3',5'-bisphosphate 3'-phosphohydrolase (rxn00137_c0), EC 3.1.3.7
   H2O + Adenosine 3-5-bisphosphate → Phosphate + AMP  (cytosol)

221. CDP-glycerol:poly(glycerophosphate) glycerophosphotransferase (rxn10192_c0), EC 2.7.8.12
   45 CDPglycerol + N-Acetyl-beta-D-mannosaminyl-1,4-N-acetyl-D- glucosaminyldiphosphoundecaprenol → 45 CMP + 45 H+ + Prenol-45n teichoic acid  (cytosol)

222. Poly(glycerol-phosphate) alpha-glucosyltransferase (rxn10193_c0), EC 2.4.1.52
   45 UDP-glucose + Prenol-45n teichoic acid → 45 UDP + Prenol-45n teichoic acid-glucose substituted  (cytosol)

223. RXN-7678 (rxn30917_c0)
   NADP + Chlorophyll b → NADPH + O2 + 7(1)-Hydroxychlorophyll a  (cytosol)

224. biotin-carboxyl-carrier-protein:carbon-dioxide ligase (ADP-forming) (rxn06672_c0), EC 6.3.4.14
   H2CO3 + Holo-[carboxylase] + ATP → Carboxybiotin-carboxyl-carrier protein + ADP + Phosphate + H+  (cytosol)
   Genes: CDE90835.1 and CDE90837.1

225. Acetyl-CoA:carbon-dioxide ligase (ADP-forming) (rxn06673_c0), EC 6.4.1.2
   Acetyl-CoA + Carboxybiotin-carboxyl-carrier protein → Malonyl-CoA + Holo-[carboxylase]  (cytosol)
   Genes: CDE90840.1 and CDE90838.1